One subsystem of SRR9275400.asm1 (Gibbons-Lab/2021_microbiome_course_data), a genome-scale metabolic model of an organism or community that the file does not name: 200 reactions and 69 genes (part 1 of 2).
The model file names no subsystems; reactions are grouped by the subsystem or pathway that their identifiers have in BiGG, VMH, KEGG or MetaCyc, so a group may be only a fragment of its pathway.

1. 1,2 diacylglycerol transport via flipping (periplasm to cytoplasm, n-C12:0)
   1,2-Diacyl-sn-glycerol (didodecanoyl, n-C12:0) [periplasm] → 1,2-Diacyl-sn-glycerol (didodecanoyl, n-C12:0) [cytosol]

2. 1,2 diacylglycerol transport via flipping (periplasm to cytoplasm, n-C14:0)
   1,2-Diacyl-sn-glycerol (ditetradecanoyl, n-C14:0) [periplasm] → 1,2-Diacyl-sn-glycerol (ditetradecanoyl, n-C14:0) [cytosol]

3. 1,2 diacylglycerol transport via flipping (periplasm to cytoplasm, n-C14:1)
   1,2-Diacyl-sn-glycerol (ditetradec-7-enoyl, n-C14:1) [periplasm] → 1,2-Diacyl-sn-glycerol (ditetradec-7-enoyl, n-C14:1) [cytosol]

4. 1,2 diacylglycerol transport via flipping (periplasm to cytoplasm, n-C16:0)
   1,2-Diacyl-sn-glycerol (dihexadecanoyl, n-C16:0) [periplasm] → 1,2-Diacyl-sn-glycerol (dihexadecanoyl, n-C16:0) [cytosol]

5. 1,2 diacylglycerol transport via flipping (periplasm to cytoplasm, n-C16:1)
   1,2-Diacyl-sn-glycerol (dihexadec-9-enoyl, n-C16:1) [periplasm] → 1,2-Diacyl-sn-glycerol (dihexadec-9-enoyl, n-C16:1) [cytosol]

6. 1,2 diacylglycerol transport via flipping (periplasm to cytoplasm, n-C18:0)
   1,2-Diacyl-sn-glycerol (dioctadecanoyl, n-C18:0) [periplasm] → 1,2-Diacyl-sn-glycerol (dioctadecanoyl, n-C18:0) [cytosol]

7. 1,2 diacylglycerol transport via flipping (periplasm to cytoplasm, n-C18:1)
   1,2-Diacyl-sn-glycerol (dioctadec-11-enoyl, n-C18:1) [periplasm] → 1,2-Diacyl-sn-glycerol (dioctadec-11-enoyl, n-C18:1) [cytosol]

8. (R)-Propane-1,2-diol facilitated transport (periplasm)
   (R)-Propane-1,2-diol [periplasm] ⇌ (R)-Propane-1,2-diol [cytosol]
   Genes: k79_272_120

9. (S)-Propane-1,2-diol facilitated transport (periplasm)
   (S)-Propane-1,2-diol [periplasm] ⇌ (S)-Propane-1,2-diol [cytosol]
   Genes: k79_272_120

10. 2 5 diketo D gluconate transport via proton symport  reversible  periplasm
   2,5-diketo-D-gluconate [periplasm] + H+ [periplasm] → 2,5-diketo-D-gluconate [cytosol] + H+ [cytosol]

11. 2-Acyl-sn-glycero-3-phosphoethanolamine (n-C12:0) transporter via facilitated diffusion (periplasm)
   2-Acyl-sn-glycero-3-phosphoethanolamine (n-C12:0) [periplasm] → 2-Acyl-sn-glycero-3-phosphoethanolamine (n-C12:0) [cytosol]

12. 2-Acyl-sn-glycero-3-phosphoethanolamine (n-C14:0) transporter via facilitated diffusion (periplasm)
   2-Acyl-sn-glycero-3-phosphoethanolamine (n-C14:0) [periplasm] → 2-Acyl-sn-glycero-3-phosphoethanolamine (n-C14:0) [cytosol]

13. 2-Acyl-sn-glycero-3-phosphoethanolamine (n-C14:1) transporter via facilitated diffusion (periplasm)
   2-Acyl-sn-glycero-3-phosphoethanolamine (n-C14:1) [periplasm] → 2-Acyl-sn-glycero-3-phosphoethanolamine (n-C14:1) [cytosol]

14. 2-Acyl-sn-glycero-3-phosphoethanolamine (n-C16:0) transporter via facilitated diffusion (periplasm)
   2-Acyl-sn-glycero-3-phosphoethanolamine (n-C16:0) [periplasm] → 2-Acyl-sn-glycero-3-phosphoethanolamine (n-C16:0) [cytosol]

15. 2-Acyl-sn-glycero-3-phosphoethanolamine (n-C16:1) transporter via facilitated diffusion (periplasm)
   2-Acyl-sn-glycero-3-phosphoethanolamine (n-C16:1) [periplasm] → 2-Acyl-sn-glycero-3-phosphoethanolamine (n-C16:1) [cytosol]

16. 2-Acyl-sn-glycero-3-phosphoethanolamine (n-C18:0) transporter via facilitated diffusion (periplasm)
   2-Acyl-sn-glycero-3-phosphoethanolamine (n-C18:0) [periplasm] → 2-Acyl-sn-glycero-3-phosphoethanolamine (n-C18:0) [cytosol]

17. 2-Acyl-sn-glycero-3-phosphoethanolamine (n-C18:1) transporter via facilitated diffusion (periplasm)
   2-Acyl-sn-glycero-3-phosphoethanolamine (n-C18:1) [periplasm] → 2-Acyl-sn-glycero-3-phosphoethanolamine (n-C18:1) [cytosol]

18. 2-Acyl-sn-glycero-3-phosphoglycerol (n-C12:0) transporter via facilitated diffusion (periplasm)
   2-Acyl-sn-glycero-3-phosphoglycerol (n-C12:0) [periplasm] → 2-Acyl-sn-glycero-3-phosphoglycerol (n-C12:0) [cytosol]

19. 2-Acyl-sn-glycero-3-phosphoglycerol (n-C14:1) transporter via facilitated diffusion (periplasm)
   2-Acyl-sn-glycero-3-phosphoglycerol (n-C14:1) [periplasm] → 2-Acyl-sn-glycero-3-phosphoglycerol (n-C14:1) [cytosol]

20. 2-Acyl-sn-glycero-3-phosphoglycerol (n-C16:1) transporter via facilitated diffusion (periplasm)
   2-Acyl-sn-glycero-3-phosphoglycerol (n-C16:1) [periplasm] → 2-Acyl-sn-glycero-3-phosphoglycerol (n-C16:1) [cytosol]

21. 2-Acyl-sn-glycero-3-phosphoglycerol (n-C18:1) transporter via facilitated diffusion (periplasm)
   2-Acyl-sn-glycero-3-phosphoglycerol (n-C18:1) [periplasm] → 2-Acyl-sn-glycero-3-phosphoglycerol (n-C18:1) [cytosol]

22. 2 ketogluconate transporter
   2-Dehydro-D-gluconate [periplasm] + H+ [periplasm] → 2-Dehydro-D-gluconate [cytosol] + H+ [cytosol]

23. 4 Oxopentanoate transport via Na symport
   4 Oxopentanoate [periplasm] + Sodium [periplasm] → 4 Oxopentanoate [cytosol] + Sodium [cytosol]

24. N-Acetyl-D-glucosamine transport via PEP:Pyr PTS  (periplasm)
   N-Acetyl-D-glucosamine [periplasm] + Phosphoenolpyruvate [cytosol] → N-Acetyl-D-glucosamine 6-phosphate [cytosol] + Pyruvate [cytosol]
   Genes: k79_157_32

25. Adenosine transport in via proton symport (periplasm)
   Adenosine [periplasm] + H+ [periplasm] → Adenosine [cytosol] + H+ [cytosol]
   Genes: k79_75_108

26. L-alanine transport via ABC system (periplasm)
   L-Alanine [periplasm] + ATP [cytosol] + H2O [cytosol] → ADP [cytosol] + L-Alanine [cytosol] + H+ [cytosol] + Phosphate [cytosol]
   Genes: k79_36_63 or (k79_36_63 and k79_75_112)

27. L-alanine transport in via proton symport (periplasm)
   L-Alanine [periplasm] + H+ [periplasm] → L-Alanine [cytosol] + H+ [cytosol]
   Genes: k79_113_245

28. L-alanine transport in via sodium symport (periplasm)
   L-Alanine [periplasm] + Sodium [periplasm] → L-Alanine [cytosol] + Sodium [cytosol]
   Genes: k79_274_81

29. Ampicilin transport  periplasm
   Ampicillin [periplasm] → Ampicillin [cytosol]

30. L-arginine transport via ABC system (periplasm), EC 3.6.3.21
   L-Arginine [periplasm] + ATP [cytosol] + H2O [cytosol] → ADP [cytosol] + L-Arginine [cytosol] + H+ [cytosol] + Phosphate [cytosol]
   Genes: k79_187_51 or k79_70_24 or k79_95_36

31. L-aspartate transport via ABC system (periplasm), EC 3.6.3.21
   L-Aspartate [periplasm] + ATP [cytosol] + H2O [cytosol] → ADP [cytosol] + L-Aspartate [cytosol] + H+ [cytosol] + Phosphate [cytosol]
   Genes: k79_187_51 or k79_305_22 or k79_36_65 or k79_70_24

32. L-aspartate uptake via facillitated diffusion
   L-Aspartate [periplasm] ⇌ L-Aspartate [cytosol]
   Genes: k79_287_34

33. Succinate:aspartate antiporter (periplasm)
   L-Aspartate [periplasm] + Succinate [cytosol] ⇌ L-Aspartate [cytosol] + Succinate [periplasm]
   Genes: k79_215_34

34. Succinate transport via diffusion in (periplasm)
   Succinate [periplasm] ⇌ Succinate [cytosol]
   Genes: k79_287_34

35. Succinate:fumarate antiporter (periplasm)
   Fumarate [periplasm] + Succinate [cytosol] ⇌ Fumarate [cytosol] + Succinate [periplasm]
   Genes: k79_215_34

36. Fumarate transport via diffusion in (periplasm)
   Fumarate [periplasm] ⇌ Fumarate [cytosol]
   Genes: k79_287_34

37. Succintate transport via proton symport (3 H) (periplasm)
   3 H+ [periplasm] + Succinate [periplasm] → 3 H+ [cytosol] + Succinate [cytosol]
   Genes: k79_215_34

38. Succinate:malate antiporter (periplasm)
   L-Malate [periplasm] + Succinate [cytosol] ⇌ L-Malate [cytosol] + Succinate [periplasm]
   Genes: k79_215_34

39. Succinate:D-tartrate antiporter (periplasm)
   Succinate [cytosol] + D-tartrate [periplasm] ⇌ Succinate [periplasm] + D-tartrate [cytosol]
   Genes: k79_215_34

40. D Tartrate facilitated transport periplasm
   D-tartrate [periplasm] ⇌ D-tartrate [cytosol]
   Genes: k79_75_116

41. L-asparate transport via proton symport (3 H) (periplasm)
   L-Aspartate [periplasm] + 3 H+ [periplasm] → L-Aspartate [cytosol] + 3 H+ [cytosol]
   Genes: k79_215_34

42. Calcium transport via ABC system (periplasm), EC 3.6.3.8
   ATP [cytosol] + Calcium [periplasm] + H2O [cytosol] → ADP [cytosol] + Calcium [cytosol] + H+ [cytosol] + Phosphate [cytosol]
   Genes: k79_85_12

43. Chloramphenicol transport via diffusion  periplasm to cytosol
   Chloramphenicol [periplasm] → Chloramphenicol [cytosol]

44. CO2 transporter via diffusion (periplasm)
   CO2 [periplasm] ⇌ CO2 [cytosol]
   Genes: none (spontaneous)

45. L-carnitine transport via ABC system (periplasm)
   ATP [cytosol] + L-Carnitine [periplasm] + H2O [cytosol] → ADP [cytosol] + L-Carnitine [cytosol] + H+ [cytosol] + Phosphate [cytosol]
   Genes: k79_152_10

46. Copper transport via ABC system (periplasm), EC 3.6.3.4
   ATP [cytosol] + Copper [periplasm] + H2O [cytosol] → ADP [cytosol] + Copper [cytosol] + H+ [cytosol] + Phosphate [cytosol]
   Genes: k79_113_19 or k79_66_33

47. Cytidine transport in via proton symport (periplasm)
   Cytidine [periplasm] + H+ [periplasm] → Cytidine [cytosol] + H+ [cytosol]
   Genes: k79_75_108

48. Co transport via diffusion (periplasm to cytosol)
   Carbon monoxide [periplasm] ⇌ Carbon monoxide [cytosol]
   Genes: none (spontaneous)

49. Deoxyadenosine transport in via proton symport (periplasm)
   Deoxyadenosine [periplasm] + H+ [periplasm] → Deoxyadenosine [cytosol] + H+ [cytosol]
   Genes: k79_75_108

50. D-alanine transport via ABC peptide transporter
   D-Alanine [periplasm] + ATP [cytosol] + H2O [cytosol] → ADP [cytosol] + D-Alanine [cytosol] + H+ [cytosol] + Phosphate [cytosol]
   Genes: k79_237_30

51. D-arabinose transport via proton symport (periplasm)
   D Arabinose [periplasm] + H+ [periplasm] → D Arabinose [cytosol] + H+ [cytosol]
   Genes: k79_204_14

52. Deoxycytidine transport in via proton symport (periplasm)
   Deoxycytidine [periplasm] + H+ [periplasm] → Deoxycytidine [cytosol] + H+ [cytosol]
   Genes: k79_75_108

53. Deoxyguanosine transport in via proton symport (periplasm)
   Deoxyguanosine [periplasm] + H+ [periplasm] → Deoxyguanosine [cytosol] + H+ [cytosol]
   Genes: k79_75_108

54. Deoxyinosine transport in via proton symport (periplasm)
   Deoxyinosine [periplasm] + H+ [periplasm] → Deoxyinosine [cytosol] + H+ [cytosol]
   Genes: k79_75_108

55. Deoxyuridine transport in via proton symport (periplasm)
   Deoxyuridine [periplasm] + H+ [periplasm] → Deoxyuridine [cytosol] + H+ [cytosol]
   Genes: k79_75_108

56. 1-deoxy-d-xyluose transport
   1-deoxy-D-xylulose [periplasm] + H+ [periplasm] → 1-deoxy-D-xylulose [cytosol] + H+ [cytosol]

57. Ethanolamine transport in via proton symport
   Ethanolamine [periplasm] + H+ [periplasm] → Ethanolamine [cytosol] + H+ [cytosol]
   Genes: k79_113_10

58. Fatty-acid--CoA ligase (butanoate transport via vectoral Co-A coupling)
   ATP [cytosol] + Butyrate (n-C4:0) [periplasm] + CoA [cytosol] + H+ [periplasm] → AMP [cytosol] + Butanoyl-CoA [cytosol] + H+ [cytosol] + Diphosphate [cytosol]
   Genes: k79_89_46

59. Fatty-acid--CoA ligase (isovalerate transport via vectoral Co-A coupling)
   3-Methylbutanoic acid [periplasm] + ATP [cytosol] + CoA [cytosol] + H+ [periplasm] → AMP [cytosol] + H+ [cytosol] + Isovaleryl-CoA [cytosol] + Diphosphate [cytosol]
   Genes: k79_89_46

60. Fatty-acid--CoA ligase (pentanoate / valerate transport via vectoral Co-A coupling)
   ATP [cytosol] + CoA [cytosol] + H+ [periplasm] + Pentanoate [periplasm] → AMP [cytosol] + H+ [cytosol] + Diphosphate [cytosol] + Pentanoyl-CoA [cytosol]
   Genes: k79_187_28 or k79_89_33 or k79_89_46

61. Formaldehyde transport via diffusion (periplasm)
   Formaldehyde [periplasm] ⇌ Formaldehyde [cytosol]
   Genes: none (spontaneous)

62. Iron (III) transport via ABC system (GTP) (periplasm)
   Iron (Fe3+) [periplasm] + GTP [cytosol] + H2O [cytosol] → Iron (Fe3+) [cytosol] + GDP [cytosol] + H+ [cytosol] + Phosphate [cytosol]
   Genes: k79_51_55

63. Enterochelin transport2 via ABC system periplasm
   ATP [cytosol] + Enterochelin [cytosol] + H2O [cytosol] → ADP [cytosol] + Enterochelin [periplasm] + H+ [cytosol] + Phosphate [cytosol]
   Genes: k79_113_189

64. Fructose transport via PEP:Pyr PTS (f6p generating) (periplasm)
   D-Fructose [periplasm] + Phosphoenolpyruvate [cytosol] → D-Fructose 6-phosphate [cytosol] + Pyruvate [cytosol]
   Genes: k79_157_32

65. D-fructose transport via PEP:Pyr PTS (periplasm)
   D-Fructose [periplasm] + Phosphoenolpyruvate [cytosol] → D-Fructose 1-phosphate [cytosol] + Pyruvate [cytosol]
   Genes: k79_157_32

66. L-fucose transport via proton symport (periplasm)
   L-Fucose [periplasm] + H+ [periplasm] → L-Fucose [cytosol] + H+ [cytosol]
   Genes: k79_31_5

67. Fumarate transport via proton symport (3 H) (periplasm)
   Fumarate [periplasm] + 3 H+ [periplasm] → Fumarate [cytosol] + 3 H+ [cytosol]
   Genes: k79_215_34

68. D-galactose transport via ABC system (periplasm), EC 3.6.3.17
   ATP [cytosol] + D-Galactose [periplasm] + H2O [cytosol] → ADP [cytosol] + D-Galactose [cytosol] + H+ [cytosol] + Phosphate [cytosol]
   Genes: k79_272_17 or k79_28_14

69. D-galactose transport in via proton symport (periplasm)
   D-Galactose [periplasm] + H+ [periplasm] → D-Galactose [cytosol] + H+ [cytosol]
   Genes: k79_204_14

70. D-glucose transport via PEP:Pyr PTS (periplasm)
   D-Glucose [periplasm] + Phosphoenolpyruvate [cytosol] → D-Glucose 6-phosphate [cytosol] + Pyruvate [cytosol]
   Genes: k79_157_32

71. D-glucose transport in via proton symport (periplasm)
   D-Glucose [periplasm] + H+ [periplasm] → D-Glucose [cytosol] + H+ [cytosol]
   Genes: k79_137_38 or k79_204_14

72. L-glutamine transport via ABC system (periplasm), EC 3.6.3.21
   ATP [cytosol] + L-Glutamine [periplasm] + H2O [cytosol] → ADP [cytosol] + L-Glutamine [cytosol] + H+ [cytosol] + Phosphate [cytosol]
   Genes: k79_305_22 or k79_70_24

73. 4-aminobutyrate/glutamate antiport (periplasm)
   4-Aminobutanoate [cytosol] + L-Glutamate [periplasm] ⇌ 4-Aminobutanoate [periplasm] + L-Glutamate [cytosol]
   Genes: k79_74_10

74. L-glutamate transport via ABC system (periplasm), EC 3.6.3.21
   ATP [cytosol] + L-Glutamate [periplasm] + H2O [cytosol] → ADP [cytosol] + L-Glutamate [cytosol] + H+ [cytosol] + Phosphate [cytosol]
   Genes: k79_187_51 or k79_305_22 or k79_36_65 or k79_70_24

75. Glyceraldehyde facilitated diffusion (periplasm)
   D-Glyceraldehyde [periplasm] ⇌ D-Glyceraldehyde [cytosol]
   Genes: k79_272_120

76. Glycerol transport via channel (periplasm)
   Glycerol [cytosol] ⇌ Glycerol [periplasm]
   Genes: k79_272_120 (can also be spontaneous)

77. Glutathione export via ABC system (cytoplasm to periplasm)
   ATP [cytosol] + Reduced glutathione [cytosol] + H2O [cytosol] → ADP [cytosol] + Reduced glutathione [periplasm] + H+ [cytosol] + Phosphate [cytosol]
   Genes: k79_117_11 or k79_215_38 or k79_272_50

78. Bicarbonate transport (Na/HCO3 cotransport periplasme)
   Bicarbonate [periplasm] + Sodium [periplasm] → Bicarbonate [cytosol] + Sodium [cytosol]
   Genes: k79_287_34

79. H2O transport via diffusion (periplasm)
   H2O [periplasm] ⇌ H2O [cytosol]
   Genes: k79_272_120 (can also be spontaneous)

80. Hydrogen transport diffusion (periplasm)
   Hydrogen [periplasm] ⇌ Hydrogen [cytosol]
   Genes: none (spontaneous)

81. Mercury  Hg2  transport via diffusion  periplasm to cytoplasm
   Mercury charged 2 [periplasm] → Mercury charged 2 [cytosol]

82. L-histidine transport via ABC system (periplasm), EC 3.6.3.21
   ATP [cytosol] + H2O [cytosol] + L-Histidine [periplasm] → ADP [cytosol] + H+ [cytosol] + L-Histidine [cytosol] + Phosphate [cytosol]
   Genes: k79_187_51 or k79_36_63 or k79_95_36

83. L-isoleucine transport via ABC system (periplasm)
   ATP [cytosol] + H2O [cytosol] + L-Isoleucine [periplasm] → ADP [cytosol] + H+ [cytosol] + L-Isoleucine [cytosol] + Phosphate [cytosol]
   Genes: k79_187_51 or k79_237_30 or k79_36_63 or (k79_223_9 and k79_36_63) or (k79_36_63 and k79_75_112)

84. Indole transport via proton symport, irreversible (periplasm)
   H+ [periplasm] + Indole [periplasm] → H+ [cytosol] + Indole [cytosol]
   Genes: k79_272_95 or (k79_272_95 and k79_283_51)

85. L-alanyl-D-glutamate transport in via proton symport (periplasm)
   L-alanine-D-glutamate [periplasm] + H+ [periplasm] → L-alanine-D-glutamate [cytosol] + H+ [cytosol]
   Genes: k79_113_245

86. L-alanyl-L-glutamate transport in via proton symport (periplasm)
   L-alanine-L-glutamate [periplasm] + H+ [periplasm] → L-alanine-L-glutamate [cytosol] + H+ [cytosol]
   Genes: k79_113_245

87. L-leucine transport via ABC system (periplasm)
   ATP [cytosol] + H2O [cytosol] + L-Leucine [periplasm] → ADP [cytosol] + H+ [cytosol] + L-Leucine [cytosol] + Phosphate [cytosol]
   Genes: k79_187_51 or k79_237_30 or k79_36_63 or (k79_223_9 and k79_36_63) or (k79_36_63 and k79_75_112)

88. L-Lyxose transport via proton symport (periplasm)
   H+ [periplasm] + L-Lyxose [periplasm] → H+ [cytosol] + L-Lyxose [cytosol]
   Genes: k79_187_39

89. Maltohexaose transport via ABC system (periplasm)
   ATP [cytosol] + H2O [cytosol] + Maltohexaose [periplasm] → ADP [cytosol] + H+ [cytosol] + Maltohexaose [cytosol] + Phosphate [cytosol]
   Genes: k79_210_20

90. Maltose transport via ABC system (periplasm), EC 3.6.3.19
   ATP [cytosol] + H2O [cytosol] + Maltose [periplasm] → ADP [cytosol] + H+ [cytosol] + Maltose [cytosol] + Phosphate [cytosol]
   Genes: k79_210_20

91. Maltose transport via PEP:Pyr PTS (periplasm)
   Maltose [periplasm] + Phosphoenolpyruvate [cytosol] → Maltose 6'-phosphate [cytosol] + Pyruvate [cytosol]
   Genes: k79_157_32

92. Malate transport via proton symport (3 H) (periplasm)
   3 H+ [periplasm] + L-Malate [periplasm] → 3 H+ [cytosol] + L-Malate [cytosol]
   Genes: k79_215_34

93. 2-O-alpha-mannosyl-D-glycerate transport via PEP:Pyr PTS (periplasm)
   2(alpha-D-Mannosyl)-D-glycerate [periplasm] + Phosphoenolpyruvate [cytosol] → 2(alpha-D-Mannosyl-6-phosphate)-D-glycerate [cytosol] + Pyruvate [cytosol]
   Genes: k79_157_32

94. D-mannose transport via PEP:Pyr PTS (periplasm)
   D-Mannose [periplasm] + Phosphoenolpyruvate [cytosol] → D-Mannose 6-phosphate [cytosol] + Pyruvate [cytosol]
   Genes: k79_157_32

95. Methanol reversible transport via diffusion (periplasm)
   Methanol [periplasm] ⇌ Methanol [cytosol]
   Genes: none (spontaneous)

96. 1-O-methyl-Beta-D-glucuronate transport via proton symport (periplasm)
   H+ [periplasm] + 1-O-methyl-Beta-D-glucuronate [periplasm] → H+ [cytosol] + 1-O-methyl-Beta-D-glucuronate [cytosol]
   Genes: k79_78_3

97. L-methionine transport via ABC system (periplasm)
   ATP [cytosol] + H2O [cytosol] + L-Methionine [periplasm] → ADP [cytosol] + H+ [cytosol] + L-Methionine [cytosol] + Phosphate [cytosol]
   Genes: k79_103_56 or k79_187_51 or k79_290_40

98. Passive diffusion
   M-Xylene [periplasm] ⇌ M-Xylene [cytosol]

99. Nitrogen exchange, diffusion (periplasm)
   Nitrogen [periplasm] ⇌ Nitrogen [cytosol]

100. Ammonia transport out via proton antiport
   H+ [periplasm] + Ammonium [cytosol] → H+ [cytosol] + Ammonium [periplasm]
   Genes: k79_290_46

101. Nitrate transport via ABC system (periplasm), EC 3.6.3.26
   ATP [cytosol] + H2O [cytosol] + Nitrate [periplasm] → ADP [cytosol] + H+ [cytosol] + Nitrate [cytosol] + Phosphate [cytosol]
   Genes: k79_117_11

102. Ornithine transport via ABC system (periplasm), EC 3.6.3.21
   ATP [cytosol] + H2O [cytosol] + Ornithine [periplasm] → ADP [cytosol] + H+ [cytosol] + Ornithine [cytosol] + Phosphate [cytosol]
   Genes: k79_272_17 or k79_95_36

103. Phosphatidate transport via ABC system (n-C12:0, periplasm)
   ATP [cytosol] + H2O [cytosol] + 1,2-didodecanoyl-sn-glycerol 3-phosphate [cytosol] → ADP [cytosol] + H+ [cytosol] + 1,2-didodecanoyl-sn-glycerol 3-phosphate [periplasm] + Phosphate [cytosol]
   Genes: k79_272_50

104. Phosphatidate transport via ABC system (n-C14:0, periplasm)
   ATP [cytosol] + H2O [cytosol] + 1,2-ditetradecanoyl-sn-glycerol 3-phosphate [cytosol] → ADP [cytosol] + H+ [cytosol] + 1,2-ditetradecanoyl-sn-glycerol 3-phosphate [periplasm] + Phosphate [cytosol]
   Genes: k79_272_50

105. Phosphatidate transport via ABC system (n-C14:1, periplasm)
   ATP [cytosol] + H2O [cytosol] + 1,2-ditetradec-7-enoyl-sn-glycerol 3-phosphate [cytosol] → ADP [cytosol] + H+ [cytosol] + 1,2-ditetradec-7-enoyl-sn-glycerol 3-phosphate [periplasm] + Phosphate [cytosol]
   Genes: k79_272_50

106. Phosphatidate transport via ABC system (n-C16:0, periplasm)
   ATP [cytosol] + H2O [cytosol] + 1,2-dihexadecanoyl-sn-glycerol 3-phosphate [cytosol] → ADP [cytosol] + H+ [cytosol] + 1,2-dihexadecanoyl-sn-glycerol 3-phosphate [periplasm] + Phosphate [cytosol]
   Genes: k79_272_50

107. Phosphatidate transport via ABC system (n-C16:1, periplasm)
   ATP [cytosol] + H2O [cytosol] + 1,2-dihexadec-9-enoyl-sn-glycerol 3-phosphate [cytosol] → ADP [cytosol] + H+ [cytosol] + 1,2-dihexadec-9-enoyl-sn-glycerol 3-phosphate [periplasm] + Phosphate [cytosol]
   Genes: k79_272_50

Subsystem: Transport, Inner Membrane